Cyanoamino acid metabolism - Pseudomonas putida HB3267
KEGG pathway ppuh00460
Organism: Pseudomonas putida HB3267 (Prokaryotes > Bacteria > other Gammaproteobacteria > Pseudomonas)
Derived from the reference map by orthology, which does not show that the pathway is active here.
Class: Metabolism > Metabolism of other amino acids

Reactions:
alpha-Aminopropiononitrile => Alanine. alpha-Aminopropiononitrile + 2 H2O <=> Alanine + Ammonia (R03542, EC 3.5.5.1). Catalysed by nitrilase: B479_13035.
gamma-Amino-gamma-cyanobutanoate => Glutamate. gamma-Amino-gamma-cyanobutanoate + 2 H2O <=> Glutamate + Ammonia (R01887, EC 3.5.5.1). Catalysed by nitrilase: B479_13035.
L-Asparagine => L-Aspartate. L-Asparagine + H2O <=> L-Aspartate + Ammonia (R00485, EC 3.5.1.1). Catalysed by L-asparaginase: B479_02965, B479_20540.
3-Cyano-L-alanine => gamma-Glutamyl-beta-cyanoalanine. 3-Cyano-L-alanine + L-Glutamate <=> gamma-Glutamyl-beta-cyanoalanine + H2O (R03970, EC 2.3.2.2). Catalysed by gamma-glutamyltranspeptidase / glutathione hydrolase: B479_22575, B479_15055.
3-Aminopropiononitrile => gamma-Glutamyl-beta-aminopropiononitrile. 3-Aminopropiononitrile + L-Glutamate <=> gamma-Glutamyl-beta-aminopropiononitrile + H2O (R03971, EC 2.3.2.2). Catalysed by gamma-glutamyltranspeptidase / glutathione hydrolase: B479_22575, B479_15055.
Dhurrin => (S)-4-Hydroxymandelonitrile. Dhurrin + H2O <=> (S)-4-Hydroxymandelonitrile + beta-D-Glucose (R10035, EC 3.2.1.21). Catalysed by beta-glucosidase: B479_21365.
Glycine <=> L-Serine. 5,10-Methylenetetrahydrofolate + Glycine + H2O <=> Tetrahydrofolate + L-Serine (R00945, EC 2.1.2.1). Catalysed by glycine hydroxymethyltransferase: glyA (B479_03790), B479_02060.
Prunasin => Mandelonitrile. Prunasin + H2O <=> Mandelonitrile + D-Glucose (R02558, EC 3.2.1.21). Catalysed by beta-glucosidase: B479_21365.
Amygdalin => Prunasin. Prunasin + D-Glucose <=> Amygdalin + H2O (R02985, EC 3.2.1.21). Catalysed by beta-glucosidase: B479_21365.
Lotaustralin => (2R)-2-Hydroxy-2-methylbutanenitrile. Lotaustralin + H2O <=> (2R)-2-Hydroxy-2-methylbutanenitrile + beta-D-Glucose (R10039, EC 3.2.1.21). Catalysed by beta-glucosidase: B479_21365.
Linamarin => Acetone cyanohydrin. Linamarin + H2O <=> Acetone cyanohydrin + beta-D-Glucose (R10040, EC 3.2.1.21). Catalysed by beta-glucosidase: B479_21365.
